One subsystem of Lactobacillus salivarius strain JCM 1230 (Tjmoutinho/Lactobacillus), a genome-scale metabolic model of Ligilactobacillus salivarius: 24 reactions and 2 genes.
The model file names no subsystems; reactions are grouped by the subsystem or pathway that their identifiers have in BiGG, VMH, KEGG or MetaCyc, so a group may be only a fragment of its pathway.

1. Fe(II):oxygen oxidoreductase, EC 1.16.3.1
   2 H2O + 4 fe3 => O2 + 4 H+ + 4 Fe2+  (cytosol)

2. S-Adenosyl-L-methionine:uroporphyrin-III C-methyltransferase, EC 4.99.1.4
   Sirohydrochlorin + Fe2+ => 2 H+ + Siroheme  (cytosol)

3. Nicotinate-nucleotide:dimethylbenzimidazole phospho-D-ribosyltransferase, EC 2.4.2.21
   Nicotinate ribonucleotide + Dimethylbenzimidazole => H+ + Niacin + alpha-Ribazole 5'-phosphate  (cytosol)

4. alpha-ribazole 5-phosphate phosphatase, EC 3.1.3.73
   H2O + alpha-Ribazole 5'-phosphate => Phosphate + alpha-Ribazole  (cytosol)

5. Adenosylcobalamin 5'-phosphate synthase, EC 2.7.8.26
   alpha-Ribazole + Adenosylcobinamide-GDP => H+ + GMP + Calomide  (cytosol)

6. protoheme ferro-lyase (protoporphyrin-forming), EC 4.99.1.1
   Heme + 2 H+ => Protoporphyrin + Fe2+  (cytosol)

7. Protoporphyrinogen-IX:oxygen oxidoreductase, EC 1.3.3.4
   6 H2O + 2 Protoporphyrin => 3 O2 + 2 ProtoporphyrinogenIX  (cytosol)

8. Coproporphyrinogen:oxygen oxidoreductase(decarboxylating), EC 1.3.3.3
   2 H2O + 2 CO2 + ProtoporphyrinogenIX => O2 + 2 H+ + CoproporphyrinogenIII  (cytosol)

9. Uroporphyrinogen-III carboxy-lyase, EC 4.1.1.37
   4 CO2 + CoproporphyrinogenIII => 4 H+ + UroporphyrinogenIII  (cytosol)

10. S-Adenosyl-L-methionine:uroporphyrin-III C-methyltransferase, EC 2.1.1.107
   2 S-Adenosyl-L-methionine + UroporphyrinogenIII => 2 S-Adenosyl-homocysteine + H+ + Precorrin 2  (cytosol)

11. precorrin-3B C17-methyltransferase, EC 2.1.1.131
   S-Adenosyl-homocysteine + Cobalt-precorrin 4 => S-Adenosyl-L-methionine + Cobalt-precorrin 3  (cytosol)

12. cobalt-precorrin-4 methyltransferase, EC 2.1.1.133
   S-Adenosyl-homocysteine + H+ + Cobalt-precorrin 5 => S-Adenosyl-L-methionine + Cobalt-precorrin 4  (cytosol)

13. S-Adenosyl-L-methionine:uroporphyrin-III C-methyltransferase, EC 1.3.1.76
   NAD + Precorrin 2 => NADH + 2 H+ + Sirohydrochlorin  (cytosol)

14. sirohydrochlorin cobalt-lyase, EC 4.99.1.3
   2 H+ + Cobalt-precorrin 2 => Co2+ + Sirohydrochlorin  (cytosol)

15. ATP:cobinamide Cobeta-adenosyltransferase, EC 2.5.1.17
   ATP + H+ + Cobinamide => Triphosphate + Adenosyl cobinamide  (cytosol)

16. ATP:cob(I)yrinic acid-a,c-diamide Cobeta-adenosyltransferase, EC 2.5.1.17
   Triphosphate + Adenosyl cobyrinate diamide => ATP + H+ + Cob(I)yrinate diamide  (cytosol)

17. Adenosyl cobinamide kinase, EC 2.7.1.156
   ATP + Adenosyl cobinamide => ADP + H+ + Adenosyl cobinamide phosphate  (cytosol)

18. Adenosyl cobinamide phosphate guanyltransferase, EC 2.7.7.62
   GTP + Adenosyl cobinamide phosphate => PPi + H+ + Adenosylcobinamide-GDP  (cytosol)

19. adenosylcobinamide amidohydrolase, EC 3.5.1.90
   H2O + Adenosyl cobinamide => 1-Aminopropan-2-ol + Adenosylcobyric acid  (cytosol)

20. adenosylcobyric acid synthase (glutamine-hydrolysing), EC 6.3.5.10
   4 ADP + 4 Phosphate + 4 L-Glutamate + 4 H+ + Adenosylcobyric acid => 4 H2O + 4 ATP + 4 L-Glutamine + Adenosyl cobyrinate diamide  (cytosol)

21. cobyrinate:L-glutamine amido-ligase (ADP-forming), EC 6.3.5.11
   2 H2O + 2 ATP + 2 L-Glutamine + Cobyrinate <=> 2 ADP + 2 Phosphate + 2 L-Glutamate + 2 H+ + Cob(II)yrinate diamide  (cytosol)
   Genes: 1624__SBML_DOT1SBML_DOT__peg_._28

22. L-Glutamate:tRNA(Glu) ligase (AMP-forming), EC 6.1.1.17, 6.1.1.24
   ATP + L-Glutamate + tRNA-Glu => PPi + AMP + H+ + L-Glutamyl-tRNA-Glu  (cytosol)
   Genes: 1624__SBML_DOT1SBML_DOT__peg_._746

23. precorrin-8X methylmutase, EC 5.4.1.2, 5.4.99.60
   Cobyrinate => 2 H+ + Cobalt-precorrin 8  (cytosol)

24. precorrin-6A reductase, EC 1.3.1.54
   NADP + Cobalt-precorrin 6B => NADPH + H+ + Cobalt-precorrin 6  (cytosol)

Genes: 1624__SBML_DOT1SBML_DOT__peg_._746, 1624__SBML_DOT1SBML_DOT__peg_._28

Subsystem: Porphyrin and chlorophyll metabolism